(S)-reticuline biosynthesis II in Brevundimonas naejangsanensis
Subsystem of Brevundimonas-naejangsanensis (paromita98/RECONSTRUCTION-OF-GENOME-SCALE-METABOLIC-MODEL), a genome-scale metabolic model of Brevundimonas naejangsanensis. It holds 3 reactions and 2 genes.

1. L-Tyrosine,tetrahydrobiopterin:oxygen oxidoreductase (3-hydroxylating), EC 1.14.16.2
   O2 + L-Tyrosine + Tetrahydrobiopterin → H2O + Dihydrobiopterin + L-Dopa  (cytosol)

2. 3,4-Dihydroxy-L-phenylalanine:2-oxoglutarate aminotransferase, EC 2.6.1.49
   2-Oxoglutarate + L-Dopa ⇌ L-Glutamate + 3-(3,4-Dihydroxyphenyl)pyruvate  (cytosol)
   Genes: NZ_CP032707_1_1326557_1327960 or NZ_CP032707_1_2027115_2025832

3. L-tyrosine,tetrahydrobiopterin:oxygen oxidoreductase(3-hydroxylating), EC 1.14.16.2
   O2 + L-Tyrosine + Tetrahydrobiopterin → L-Dopa + 4a-Hydroxytetrahydrobiopterin  (cytosol)